BiGGr 562_29032: Reactions with no subsystem (part 2 of 4)
Organism: Escherichia coli (genome 562.29032)
581 reactions and 256 genes.

reaction | equation | compartment | EC | gene rule | PMID
Acyl-phosphate:glycerol-3-phosphate acyltransferase (C18:0) | sn-glycerol 3-phosphate(2-) + Octadecanoyl-phosphate (n-C18:0) -> 1-stearoyl-sn-glycero-3-phosphate(2-) + hydron + phosphate | cytosol | - | KEJEIIOB_02324 | -
Enoyl-[acyl-carrier-protein] reductase (NADPH) (n-C18:0) | hydron + NADPH(4-) + Trans-octadec-2-enoyl-[acyl-carrier protein] -> NADP(3-) + Octadecanoyl-ACP (n-C18:0ACP) | cytosol | - | KEJEIIOB_04124 | -
3-oxoacyl-[acyl-carrier-protein] reductase (n-C16:0) | 3-Oxohexadecanoyl-[acyl-carrier protein] + hydron + NADPH(4-) <-> R-3-hydroxypalmitoyl-[acyl-carrier protein] + NADP(3-) | cytosol | - | KEJEIIOB_04302 | -
3-hydroxyacyl-[acyl-carrier-protein] dehydratase (n-C16:0) | R-3-hydroxypalmitoyl-[acyl-carrier protein] -> H2O + Trans-Hexadec-2-enoyl-[acyl-carrier protein] | cytosol | - | KEJEIIOB_04437 or KEJEIIOB_00807 | -
Enoyl-[acyl-carrier-protein] reductase (NADPH) (n-C16:0) | hydron + NADPH(4-) + Trans-Hexadec-2-enoyl-[acyl-carrier protein] -> NADP(3-) + Palmitoyl-ACP (n-C16:0ACP) | cytosol | - | KEJEIIOB_04124 | -
3-oxoacyl-[acyl-carrier-protein] synthase (n-C18:0) | hydron + Malonyl-[acyl-carrier protein] + Palmitoyl-ACP (n-C16:0ACP) -> 3-Oxooctadecanoyl-[acyl-carrier protein] + Acyl carrier protein + CO2 | cytosol | - | KEJEIIOB_04300 or KEJEIIOB_03066 | -
3-oxoacyl-[acyl-carrier-protein] reductase (n-C18:0) | 3-Oxooctadecanoyl-[acyl-carrier protein] + hydron + NADPH(4-) <-> (R)-3-Hydroxyoctadecanoyl-[acyl-carrier protein] + NADP(3-) | cytosol | - | KEJEIIOB_04302 | -
3-hydroxyacyl-[acyl-carrier-protein] dehydratase (n-C18:0) | (R)-3-Hydroxyoctadecanoyl-[acyl-carrier protein] -> H2O + Trans-octadec-2-enoyl-[acyl-carrier protein] | cytosol | - | KEJEIIOB_04437 or KEJEIIOB_00807 | -
Biomass reaction | 0.000223 (6R)-10-formyltetrahydrofolate(2-) [cytosol] + 2.6e-05 di-mu-sulfido-diiron(2+) [cytosol] + 0.000223 3-(all-trans-octaprenyl)benzene-1,2-diol [cytosol] + 0.00026 tetra-mu3-sulfido-tetrairon(2+) [cytosol] + 0.513689 L-alanine [cytosol] + 0.000223 (S)-S-adenosyl-L-methionine [cytosol] + 0.295792 L-argininium(1+) [cytosol] + 0.241055 L-asparagine [cytosol] + 0.241055 L-aspartate(1-) [cytosol] + 75.5522 ATP(4-) [cytosol] + 2e-06 biotinate [cytosol] + 0.005205 calcium(2+) [cytosol] + 0.005205 chloride [cytosol] + 0.000576 coenzyme A(4-) [cytosol] + 2.5e-05 cobalt(2+) [cytosol] + 0.133508 CTP(4-) [cytosol] + 0.000709 copper(2+) [cytosol] + 0.09158 L-cysteine zwitterion [cytosol] + 0.026166 dATP(4-) [cytosol] + 0.027017 dCTP(4-) [cytosol] + 0.027017 dGTP(4-) [cytosol] + 0.026166 dTTP(4-) [cytosol] + 0.000223 FAD [cytosol] + 0.006715 iron(2+) [cytosol] + 0.007808 iron(3+) [cytosol] + 0.26316 L-glutamine [cytosol] + 0.26316 L-glutamate(1-) [cytosol] + 0.612638 glycine [cytosol] + 0.215096 GTP(4-) [cytosol] + 70.0288 H2O [cytosol] + 0.094738 L-histidine zwitterion [cytosol] + 0.290529 L-isoleucine zwitterion [cytosol] + 0.195193 potassium(1+) [cytosol] + 0.019456 (KDO)2-lipid IVA(6-) [extracellular space] + 0.450531 L-leucine zwitterion [cytosol] + 0.343161 L-lysinium(1+) [cytosol] + 0.153686 L-methionine [cytosol] + 0.008675 magnesium(2+) [cytosol] + 0.000223 (6R)-5,10-methylenetetrahydrofolate(2-) [cytosol] + 0.000691 manganese(2+) [cytosol] + 7e-06 molybdate [cytosol] + 0.013894 Two disacharide linked murein units, pentapeptide crosslinked tetrapeptide (A2pm->D-ala) (middle of chain) [periplasm] + 0.001831 NAD(1-) [cytosol] + 0.000447 NADP(3-) [cytosol] + 0.013013 ammonium [cytosol] + 0.000323 nickel(2+) [cytosol] + 0.063814 1,2-dihexadecanoyl-sn-glycero-3-phosphoethanolamine zwitterion [periplasm] + 0.075214 Phosphatidylethanolamine (dihexadec-9enoyl, n-C16:1) [periplasm] + 0.185265 L-phenylalanine zwitterion [cytosol] + 0.000223 ferroheme b(2-) [cytosol] + 0.221055 L-proline [cytosol] + 0.000223 pyridoxal 5'-phosphate(2-) [cytosol] + 0.000223 riboflavin [cytosol] + 0.215792 L-serine [cytosol] + 0.000223 siroheme(8-) [cytosol] + 0.004338 sulfate [cytosol] + 9.8e-05 succinyl-CoA(5-) [cytosol] + 0.000223 (6S)-5,6,7,8-tetrahydrofolate(2-) [cytosol] + 0.000223 thiamine(1+) diphosphate(3-) [cytosol] + 0.253687 L-threonine zwitterion [cytosol] + 0.056843 L-tryptophan zwitterion [cytosol] + 0.137896 L-tyrosine [cytosol] + 5.5e-05 ditrans,polycis-undecaprenyl diphosphate(3-) [cytosol] + 0.144104 UTP(4-) [cytosol] + 0.423162 L-valine zwitterion [cytosol] + 0.000341 zinc(2+) [cytosol] -> 75.3772 ADP(3-) [cytosol] + 75.3772 hydron [cytosol] + 75.3732 phosphate [cytosol] + 0.773903 diphosphate(3-) [cytosol] | several | - | - | -
Phosphatidylserine decarboxylase (n-C16:0) | hydron + Phosphatidylserine (dihexadecanoyl, n-C16:0) -> CO2 + 1,2-dihexadecanoyl-sn-glycero-3-phosphoethanolamine zwitterion | cytosol | - | KEJEIIOB_01199 | -
Phosphatidylserine decarboxylase (n-C16:1) | hydron + Phosphatidylserine (dihexadec-9-enoyl, n-C16:1) -> CO2 + Phosphatidylethanolamine (dihexadec-9enoyl, n-C16:1) | cytosol | - | KEJEIIOB_01199 | -
Cyclopropane fatty acid synthase (Phosphatidylethanolamine, n-C16:0) | 2 (S)-S-adenosyl-L-methionine + Phosphatidylethanolamine (dihexadec-9enoyl, n-C16:1) -> 2 S-adenosyl-L-homocysteine zwitterion + Cyclopropane phosphatidylethanolamine (dihexadec-9,10-cyclo-anoyl, n-C16:0 cyclo) + 2 hydron | cytosol | - | KEJEIIOB_03774 | -
S-adenosyl-L-methionine:adenine in DNA N6-methyltransferase | Ecoli_panGEMs__C00821 + (S)-S-adenosyl-L-methionine <-> Ecoli_panGEMs__C03391 + S-adenosyl-L-homocysteine zwitterion | cytosol | - | KEJEIIOB_01047 and KEJEIIOB_03521 | -
Phosphatidylserine decarboxylase (n-C18:0) | hydron + Phosphatidylserine (dioctadecanoyl, n-C18:0) -> CO2 + 1,2-distearoylphosphatidylethanolamine zwitterion | cytosol | - | KEJEIIOB_01199 | -
FAD reductase | FAD + hydron + NADPH(4-) -> FADH2(2-) + NADP(3-) | cytosol | - | KEJEIIOB_02617 and KEJEIIOB_02618 | -
Fe-enterobactin reduction (Fe(III)-unloading) | FADH2(2-) + 2 Fe-enterobactin -> 2 enterobactin + FAD + 2 iron(2+) + 2 hydron | cytosol | - | - | -
SUF [2Fe-2S] Synthesis | ATP(4-) + FADH2(2-) + 2 iron(2+) + H2O + SufBCD scaffold complex + 2 SufSE with bound sulfur -> ADP(3-) + FAD + 7 hydron + phosphate + SufBCD with bound [2Fe-2S] cluster + 2 SufSE sulfur acceptor complex | cytosol | - | KEJEIIOB_03755 and KEJEIIOB_03752 and KEJEIIOB_03754 and KEJEIIOB_03753 and KEJEIIOB_03756 | -
SUF [2Fe-2S] Transfer | 4 hydron + SufBCD with bound [2Fe-2S] cluster -> di-mu-sulfido-diiron(2+) + SufBCD scaffold complex | cytosol | - | KEJEIIOB_03753 and KEJEIIOB_03754 and KEJEIIOB_03751 and KEJEIIOB_03752 | -
Biotin synthase | di-mu-sulfido-diiron(2+) + (S)-S-adenosyl-L-methionine + (4R,5S)-dethiobiotin(1-) -> [2Fe-1S] desulfurated iron-sulfur cluster + biotinate + 5'-deoxyadenosine + hydron + L-methionine | cytosol | - | KEJEIIOB_00165 | -
SUF [2Fe-2S] regeneration | [2Fe-1S] desulfurated iron-sulfur cluster + ATP(4-) + H2O + SufBCD scaffold complex + SufSE with bound sulfur -> ADP(3-) + 5 hydron + phosphate + SufBCD with bound [2Fe-2S] cluster + SufSE sulfur acceptor complex | cytosol | - | KEJEIIOB_03755 and KEJEIIOB_03756 and KEJEIIOB_03753 and KEJEIIOB_03754 and KEJEIIOB_03752 | -
SUF [2Fe-2S] Synthesis II | ATP(4-) + FADH2(2-) + 2 iron(2+) + H2O + SufBCD with bound [2Fe-2S] cluster + 2 SufSE with bound sulfur -> ADP(3-) + FAD + 7 hydron + phosphate + SufBCD with two bound [2Fe-2S] clusters + 2 SufSE sulfur acceptor complex | cytosol | - | KEJEIIOB_03755 and KEJEIIOB_03752 and KEJEIIOB_03754 and KEJEIIOB_03753 and KEJEIIOB_03756 | -
SUF [4Fe-4S] Reduction | FADH2(2-) + 2 hydron + SufBCD with two bound [2Fe-2S] clusters -> FAD + SufBCD with bound [4Fe-4S] cluster | cytosol | - | KEJEIIOB_03753 and KEJEIIOB_03754 and KEJEIIOB_03752 | -
SUF [4Fe-4S] Transfer | 4 hydron + SufBCD with bound [4Fe-4S] cluster -> tetra-mu3-sulfido-tetrairon(2+) + SufBCD scaffold complex | cytosol | - | KEJEIIOB_03753 and KEJEIIOB_03754 and KEJEIIOB_03751 and KEJEIIOB_03752 | -
Lipoate synthase | tetra-mu3-sulfido-tetrairon(2+) + 2 (S)-S-adenosyl-L-methionine + hydron + NAD(1-) + Octanoate (protein bound) -> di-mu-sulfido-diiron(2+) + 2 5'-deoxyadenosine + 2 iron(2+) + Lipoate (protein bound) + 2 L-methionine + NADH(2-) | cytosol | - | KEJEIIOB_00309 | -
ISC [2Fe-2S] Synthesis | FADH2(2-) + 2 iron(2+) + 2 IscS with bound sulfur + IscU scaffold protein -> FAD + 6 hydron + 2 IscS sulfur acceptor protein + IscU with bound [2Fe-2S] cluster | cytosol | - | KEJEIIOB_02828 and KEJEIIOB_02829 | -
ISC Cysteine desulfuration | L-cysteine zwitterion + IscS sulfur acceptor protein -> L-alanine + IscS with bound sulfur | cytosol | - | KEJEIIOB_02828 | -
MoaD sulfuration (nadh, assumed) | IscS with bound sulfur + MoaD Protein with bound AMP + NADH(2-) -> adenosine 5'-monophosphate(2-) + IscS sulfur acceptor protein + MoaD Protein with thiocarboxylate + NAD(1-) | cytosol | - | KEJEIIOB_00156 and KEJEIIOB_02828 | -
Molybdopterin synthase | Cyclic pyranopterin monophosphate + copper(2+) + 2 MoaD Protein with thiocarboxylate -> 5 hydron + 2 MoaD Protein with carboxylate + Molybdopterin | cytosol | - | KEJEIIOB_00155 and KEJEIIOB_00156 | -
Molybdopterin synthase sulfurylase | ATP(4-) + hydron + MoaD Protein with carboxylate -> MoaD Protein with bound AMP + diphosphate(3-) | cytosol | - | KEJEIIOB_00114 | -
Molybdopterin adenylyltransferase | ATP(4-) + hydron + Molybdopterin -> Adenylated molybdopterin + diphosphate(3-) | cytosol | - | KEJEIIOB_00973 | -
Bis-molybdenum cofactor synthase | Molybdenum cofactor + Adenylated molybdopterin -> adenosine 5'-monophosphate(2-) + Bis-molybdenum cofactor + copper(2+) | cytosol | - | KEJEIIOB_00113 | -
Bis-molybdopterin guanine dinucleotide synthase (single GDP) | Bis-molybdenum cofactor + GTP(4-) + hydron -> Bis-molybdopterin mono-guanine dinucleotide + diphosphate(3-) | cytosol | - | KEJEIIOB_01515 or (KEJEIIOB_01515 and KEJEIIOB_01516) | -
Bis-molybdopterin guanine dinucleotide synthase | Bis-molybdopterin mono-guanine dinucleotide + GTP(4-) + hydron -> Bis-molybdopterin guanine dinucleotide + diphosphate(3-) | cytosol | - | (KEJEIIOB_01515 and KEJEIIOB_01516) or KEJEIIOB_01515 | -
Tungsten bispterin cofactor synthase | Adenylated molybdopterin + Tungsten binding cofactor -> adenosine 5'-monophosphate(2-) + Tungsten bispterin cofactor + copper(2+) | cytosol | - | KEJEIIOB_00113 | -
Tungsten bispterin guanine dinucleotide synthase (single GDP) | Tungsten bispterin cofactor + GTP(4-) + hydron -> Tungsten bispterin cofactor mono-guanine dinucleotide + diphosphate(3-) | cytosol | - | (KEJEIIOB_01515 and KEJEIIOB_01516) or KEJEIIOB_01515 | -
Tungsten bispterin guanine dinucleotide synthase | Tungsten bispterin cofactor mono-guanine dinucleotide + GTP(4-) + hydron -> Tungsten bispterin cofactor guanine dinucleotide + diphosphate(3-) | cytosol | - | (KEJEIIOB_01515 and KEJEIIOB_01516) or KEJEIIOB_01515 | -
Tungsten pterin cofactor synthase | 2 hydron + Adenylated molybdopterin + tungstate -> adenosine 5'-monophosphate(2-) + copper(2+) + H2O + Tungsten binding cofactor | cytosol | - | KEJEIIOB_00113 | -
Molybdenum cofactor synthase | 2 hydron + molybdate + Adenylated molybdopterin -> adenosine 5'-monophosphate(2-) + copper(2+) + H2O + Molybdenum cofactor | cytosol | - | KEJEIIOB_00113 | -
Molybdopterin guanine dinucleotide synthase | GTP(4-) + hydron + Molybdenum cofactor -> Molybdopterin guanine dinucleotide + diphosphate(3-) | cytosol | - | (KEJEIIOB_01515 and KEJEIIOB_01516) or KEJEIIOB_01515 | -
Molybdopterin cytidine dinucleotide synthase | CTP(4-) + hydron + Molybdenum cofactor -> Molybdopterin cytosine dinucleotide + diphosphate(3-) | cytosol | - | KEJEIIOB_02513 | -
Enoyl-[acyl-carrier-protein] reductase (NADH) (n-C14:0) | hydron + NADH(2-) + Trans-Tetradec-2-enoyl-[acyl-carrier protein] -> Myristoyl-ACP (n-C14:0ACP) + NAD(1-) | cytosol | - | KEJEIIOB_04124 | -
Endotoxin Synthesis (myristoyl transferase) | KDO(2)-lipid IV(A) with palmitoleoyl + Myristoyl-ACP (n-C14:0ACP) -> Acyl carrier protein + Cold adapted KDO(2)-lipid (A) | cytosol | - | KEJEIIOB_03579 | -
Glycerol-3-phosphate acyltransferase (C14:0) | sn-glycerol 3-phosphate(2-) + Myristoyl-ACP (n-C14:0ACP) -> 1-tetradecanoyl-sn-glycerol 3-phosphate + Acyl carrier protein | cytosol | - | KEJEIIOB_04301 and KEJEIIOB_01323 | -
1-tetradecanoyl-sn-glycerol 3-phosphate O-acyltransferase (n-C14:0) | 1-tetradecanoyl-sn-glycerol 3-phosphate + Myristoyl-ACP (n-C14:0ACP) -> Acyl carrier protein + 1,2-dimyrsitoylphosphatidate(2-) | cytosol | - | KEJEIIOB_02364 | -
3-oxoacyl-[acyl-carrier-protein] synthase (n-C16:0) | hydron + Malonyl-[acyl-carrier protein] + Myristoyl-ACP (n-C14:0ACP) -> 3-Oxohexadecanoyl-[acyl-carrier protein] + Acyl carrier protein + CO2 | cytosol | - | KEJEIIOB_03066 or KEJEIIOB_04300 | -
Fatty-acyl-ACP hydrolase | H2O + Myristoyl-ACP (n-C14:0ACP) -> Acyl carrier protein + hydron + tetradecanoate | cytosol | - | KEJEIIOB_00550 | -
Enoyl-[acyl-carrier-protein] reductase (NADPH) (n-C16:1) | hydron + NADPH(4-) + Trans-3-cis-9-palmitoleoyl-[acyl-carrier protein] -> Cis-hexadec-9-enoyl-[acyl-carrier protein] (n-C16:1) + NADP(3-) | cytosol | - | KEJEIIOB_04124 | -
Glycerol-3-phosphate acyltransferase (C16:1) | sn-glycerol 3-phosphate(2-) + Cis-hexadec-9-enoyl-[acyl-carrier protein] (n-C16:1) -> 1-hexadec-9-enoyl-sn-glycerol 3-phosphate + Acyl carrier protein | cytosol | - | KEJEIIOB_04301 and KEJEIIOB_01323 | -
1-hexadec-7-enoyl-sn-glycerol 3-phosphate O-acyltransferase (n-C16:1) | 1-hexadec-9-enoyl-sn-glycerol 3-phosphate + Cis-hexadec-9-enoyl-[acyl-carrier protein] (n-C16:1) -> Acyl carrier protein + 1,2-dihexadec-9-enoyl-sn-glycerol 3-phosphate | cytosol | - | KEJEIIOB_02364 | -
Fatty-acyl-ACP hydrolase | H2O + Cis-hexadec-9-enoyl-[acyl-carrier protein] (n-C16:1) -> Acyl carrier protein + hydron + palmitoleate | cytosol | - | KEJEIIOB_00550 | -
3-oxoacyl-[acyl-carrier-protein] synthase (n-C14:0) | Dodecanoyl-ACP (n-C12:0ACP) + hydron + Malonyl-[acyl-carrier protein] -> 3-Oxotetradecanoyl-[acyl-carrier protein] + Acyl carrier protein + CO2 | cytosol | - | KEJEIIOB_03066 or KEJEIIOB_04300 | -
Enoyl-[acyl-carrier-protein] reductase (NADPH) (n-C10:0) | hydron + NADPH(4-) + Trans-Dec-2-enoyl-[acyl-carrier protein] -> Decanoyl-ACP (n-C10:0ACP) + NADP(3-) | cytosol | - | KEJEIIOB_04124 | -
Fatty-acyl-ACP hydrolase | Decanoyl-ACP (n-C10:0ACP) + H2O -> Acyl carrier protein + decanoate + hydron | cytosol | - | KEJEIIOB_00550 | -
Enoyl-[acyl-carrier-protein] reductase (NADH) (n-C12:1) | hydron + NADH(2-) + Trans-3-cis-5-dodecenoyl-[acyl-carrier protein] -> Cis-dodec-5-enoyl-[acyl-carrier protein] (n-C12:1) + NAD(1-) | cytosol | - | KEJEIIOB_04124 | -
Sirohydrochlorin dehydrogenase (NAD) | precorrin-2(7-) + NAD(1-) -> hydron + NADH(2-) + Sirohydrochlorin | cytosol | - | KEJEIIOB_02030 | -
Phosphatidylserine decarboxylase (n-C14:1) | hydron + Phosphatidylserine (ditetradec-7-enoyl, n-C14:1) -> CO2 + Phosphatidylethanolamine (ditetradec-7-enoyl, n-C14:1) | cytosol | - | KEJEIIOB_01199 | -
Enoyl-[acyl-carrier-protein] reductase (NADH) (n-C10:0) | hydron + NADH(2-) + Trans-Dec-2-enoyl-[acyl-carrier protein] -> Decanoyl-ACP (n-C10:0ACP) + NAD(1-) | cytosol | - | KEJEIIOB_04124 | -
4-amino-2-methyl-5-phosphomethylpyrimidine synthetase | 5-amino-1-(5-phospho-D-ribosyl)imidazole + H2O + NAD(1-) -> 4-amino-2-methyl-5-phosphonatooxymethylpyrimidine(2-) + 2 formate + 3 hydron + NADH(2-) | cytosol | - | KEJEIIOB_01373 | -
Enoyl-[acyl-carrier-protein] reductase (NADH) (n-C12:0) | hydron + NADH(2-) + Trans-Dodec-2-enoyl-[acyl-carrier protein] -> Dodecanoyl-ACP (n-C12:0ACP) + NAD(1-) | cytosol | - | KEJEIIOB_04124 | -
Glycerol-3-phosphate acyltransferase (C12:0) | Dodecanoyl-ACP (n-C12:0ACP) + sn-glycerol 3-phosphate(2-) -> 1-lauroyl-sn-glycerol 3-phosphate(2-) + Acyl carrier protein | cytosol | - | KEJEIIOB_04301 and KEJEIIOB_01323 | -
Fatty-acyl-ACP hydrolase | Dodecanoyl-ACP (n-C12:0ACP) + H2O -> Acyl carrier protein + dodecanoate + hydron | cytosol | - | KEJEIIOB_00550 | -
2-acyl-glycerophospho-ethanolamine acyltransferase (n-C12:0) | 2-Acyl-sn-glycero-3-phosphoethanolamine (n-C12:0) + ATP(4-) + dodecanoate -> adenosine 5'-monophosphate(2-) + Phosphatidylethanolamine (didodecanoyl, n-C12:0) + diphosphate(3-) | cytosol | - | KEJEIIOB_02540 | -
2-acyl-glycerophospho-glycerol acyltransferase (n-C12:0) | 2-Acyl-sn-glycero-3-phosphoglycerol (n-C12:0) + ATP(4-) + dodecanoate -> adenosine 5'-monophosphate(2-) + Phosphatidylglycerol (didodecanoyl, n-C12:0) + diphosphate(3-) | cytosol | - | KEJEIIOB_02540 | -
Enoyl-[acyl-carrier-protein] reductase (NADH) (n-C16:0) | hydron + NADH(2-) + Trans-Hexadec-2-enoyl-[acyl-carrier protein] -> NAD(1-) + Palmitoyl-ACP (n-C16:0ACP) | cytosol | - | KEJEIIOB_04124 | -
Fatty-acyl-ACP hydrolase | H2O + Palmitoyl-ACP (n-C16:0ACP) -> Acyl carrier protein + hydron + hexadecanoate | cytosol | - | KEJEIIOB_00550 | -
Enoyl-[acyl-carrier-protein] reductase (NADPH) (n-C14:0) | hydron + NADPH(4-) + Trans-Tetradec-2-enoyl-[acyl-carrier protein] -> Myristoyl-ACP (n-C14:0ACP) + NADP(3-) | cytosol | - | KEJEIIOB_04124 | -
Acyl-(acyl carrier protein):phosphate acyltransferase (C14:0) | hydron + Myristoyl-ACP (n-C14:0ACP) + phosphate -> Acyl carrier protein + Tetradecanoyl-phosphate (n-C14:0) | cytosol | - | KEJEIIOB_04301 and KEJEIIOB_04305 | -
Acyl-phosphate:glycerol-3-phosphate acyltransferase (C14:0) | sn-glycerol 3-phosphate(2-) + Tetradecanoyl-phosphate (n-C14:0) -> 1-tetradecanoyl-sn-glycerol 3-phosphate + hydron + phosphate | cytosol | - | KEJEIIOB_02324 | -
Phosphatidylserine decarboxylase (n-C12:0) | hydron + Phosphatidylserine (didodecanoyl, n-C12:0) -> CO2 + Phosphatidylethanolamine (didodecanoyl, n-C12:0) | cytosol | - | KEJEIIOB_01199 | -
Enoyl-[acyl-carrier-protein] reductase (NADH) (n-C4:0) | But-2-enoyl-[acyl-carrier protein] + hydron + NADH(2-) -> Butyryl-ACP (n-C4:0ACP) + NAD(1-) | cytosol | - | KEJEIIOB_04124 | -
Gamma-hydroxybutyrate dehydrogenase (NADH) | hydron + NADH(2-) + 4-oxobutanoate <-> Gamma-hydroxybutyrate + NAD(1-) | cytosol | - | KEJEIIOB_01488 | -
glyceraldehyde-3-phosphate dehydrogenase | glyceraldehyde 3-phosphate(2-) + NAD(1-) + phosphate <-> 3-phosphonato-D-glyceroyl phosphate(4-) + hydron + NADH(2-) | cytosol | - | KEJEIIOB_03990 | -
Phosphatidylserine decarboxylase (n-C18:1) | hydron + Phosphatidylserine (dioctadec-11-enoyl, n-C18:1) -> CO2 + Phosphatidylethanolamine (dioctadec-11-enoyl, n-C18:1) | cytosol | - | KEJEIIOB_01199 | -
Cyclopropane fatty acid synthase (Phosphatidylethanolamine, n-C18:0) | 2 (S)-S-adenosyl-L-methionine + Phosphatidylethanolamine (dioctadec-11-enoyl, n-C18:1) -> 2 S-adenosyl-L-homocysteine zwitterion + Cyclopropane phosphatidylethanolamine (dioctadec-11,12-cyclo-anoyl, n-C18:0 cyclo) + 2 hydron | cytosol | - | KEJEIIOB_03774 | -
Enoyl-[acyl-carrier-protein] reductase (NADH) (n-C6:0) | hydron + NADH(2-) + Trans-Hex-2-enoyl-[acyl-carrier protein] -> Hexanoyl-ACP (n-C6:0ACP) + NAD(1-) | cytosol | - | KEJEIIOB_04124 | -
2-dehydro-3-deoxy-D-gluconate:NAD+ 5-oxidoreductase | 2-dehydro-3-deoxy-D-gluconate + NAD(1-) -> Ecoli_panGEMs__C04349 + hydron + NADH(2-) | cytosol | - | KEJEIIOB_01148 | -
Enoyl-[acyl-carrier-protein] reductase (NADH) (n-C8:0) | hydron + NADH(2-) + Trans-Oct-2-enoyl-[acyl-carrier protein] -> NAD(1-) + Octanoyl-ACP (n-C8:0ACP) | cytosol | - | KEJEIIOB_04124 | -
Lipoyl(octanoyl) transferase | hydron + Octanoyl-ACP (n-C8:0ACP) -> Acyl carrier protein + Octanoate (protein bound) | cytosol | - | KEJEIIOB_00307 | -
NADH peroxidase | hydrogen peroxide + hydron + NADH(2-) -> 2 H2O + NAD(1-) | cytosol | 1.11.1.1 | KEJEIIOB_00330 and KEJEIIOB_00331 | -
Pyruvate synthase | coenzyme A(4-) + 2 Flavodoxin semi oxidized + pyruvate <-> acetyl-CoA(4-) + CO2 + 2 Flavodoxin reduced + hydron | cytosol | - | (KEJEIIOB_04025 and KEJEIIOB_00257) or (KEJEIIOB_04025 and KEJEIIOB_02495) | -
2C-methyl-D-erythritol 2,4 cyclodiphosphate dehydratase | 2-C-methyl-D-erythritol 2,4-cyclic diphosphate(2-) + 2 Flavodoxin reduced + hydron -> 2 Flavodoxin semi oxidized + (2E)-4-hydroxy-3-methylbut-2-enyl diphosphate(3-) + H2O | cytosol | - | (KEJEIIOB_02845 and KEJEIIOB_02495) or (KEJEIIOB_02845 and KEJEIIOB_00257) | -
Flavodoxin reductase (NADPH) | 2 Flavodoxin semi oxidized + NADPH(4-) -> 2 Flavodoxin reduced + hydron + NADP(3-) | cytosol | - | (KEJEIIOB_01442 and KEJEIIOB_02495) or (KEJEIIOB_01442 and KEJEIIOB_00257) | -
Ribonucleoside-triphosphate reductase (ATP) (flavodoxin) | ATP(4-) + 2 Flavodoxin reduced + 2 hydron -> dATP(4-) + 2 Flavodoxin semi oxidized + H2O | cytosol | - | (KEJEIIOB_01442 and KEJEIIOB_00257 and KEJEIIOB_01119 and KEJEIIOB_01120) or (KEJEIIOB_01442 and KEJEIIOB_02495 and KEJEIIOB_01119 and KEJEIIOB_01120) or (KEJEIIOB_00257 and KEJEIIOB_01119) or (KEJEIIOB_02495 and KEJEIIOB_01119) | -
Ribonucleoside-triphosphate reductase (GTP) (flavodoxin) | 2 Flavodoxin reduced + GTP(4-) + 2 hydron -> dGTP(4-) + 2 Flavodoxin semi oxidized + H2O | cytosol | - | (KEJEIIOB_01442 and KEJEIIOB_02495 and KEJEIIOB_01119 and KEJEIIOB_01120) or (KEJEIIOB_02495 and KEJEIIOB_01119) or (KEJEIIOB_01442 and KEJEIIOB_00257 and KEJEIIOB_01119 and KEJEIIOB_01120) or (KEJEIIOB_00257 and KEJEIIOB_01119) | -
Ribonucleoside-triphosphate reductase (CTP) (flavodoxin) | CTP(4-) + 2 Flavodoxin reduced + 2 hydron -> dCTP(4-) + 2 Flavodoxin semi oxidized + H2O | cytosol | - | (KEJEIIOB_01442 and KEJEIIOB_00257 and KEJEIIOB_01119 and KEJEIIOB_01120) or (KEJEIIOB_01442 and KEJEIIOB_02495 and KEJEIIOB_01119 and KEJEIIOB_01120) or (KEJEIIOB_02495 and KEJEIIOB_01119) or (KEJEIIOB_00257 and KEJEIIOB_01119) | -
Ribonucleoside-triphosphate reductase (UTP) (flavodoxin) | 2 Flavodoxin reduced + 2 hydron + UTP(4-) -> dUTP(4-) + 2 Flavodoxin semi oxidized + H2O | cytosol | - | (KEJEIIOB_01442 and KEJEIIOB_00257 and KEJEIIOB_01119 and KEJEIIOB_01120) or (KEJEIIOB_01442 and KEJEIIOB_02495 and KEJEIIOB_01119 and KEJEIIOB_01120) or (KEJEIIOB_00257 and KEJEIIOB_01119) or (KEJEIIOB_02495 and KEJEIIOB_01119) | -
3-Oxo-glutaryl-[ACP] methyl ester synthase | hydron + Malonyl-[acyl-carrier protein] + malonyl-CoA methyl ester(4-) -> CO2 + coenzyme A(4-) + 3-Oxo-glutaryl-[acyl-carrier protein] methyl ester | cytosol | - | KEJEIIOB_04304 | -
3-Oxo-glutaryl-[ACP] methyl ester reductase | hydron + NADPH(4-) + 3-Oxo-glutaryl-[acyl-carrier protein] methyl ester -> 3-Hydroxyglutaryl-[acyl-carrier protein] methyl ester + NADP(3-) | cytosol | - | KEJEIIOB_04302 | -
3-Oxo-glutaryl-[ACP] methyl ester dehydratase | 3-Hydroxyglutaryl-[acyl-carrier protein] methyl ester -> Enoylglutaryl-[acyl-carrier protein] methyl ester + H2O | cytosol | - | KEJEIIOB_00807 | -
Enoylglutaryl-[ACP] methyl ester reductase | Enoylglutaryl-[acyl-carrier protein] methyl ester + hydron + NADPH(4-) -> Glutaryl-[acyl-carrier protein] methyl ester + NADP(3-) | cytosol | - | KEJEIIOB_04124 | -
3-Oxo-pimeloyl-[ACP] methyl ester synthase | Glutaryl-[acyl-carrier protein] methyl ester + hydron + Malonyl-[acyl-carrier protein] -> Acyl carrier protein + CO2 + 3-Oxo-pimeloyl-[acyl-carrier protein] methyl ester | cytosol | - | KEJEIIOB_03066 | -
3-Oxo-pimeloyl-[ACP] methyl ester reductase | hydron + NADPH(4-) + 3-Oxo-pimeloyl-[acyl-carrier protein] methyl ester -> 3-Hydroxypimeloyl-[acyl-carrier protein] methyl ester + NADP(3-) | cytosol | - | KEJEIIOB_04302 | -
3-Oxo-pimeloyl-[ACP] methyl ester dehydratase | 3-Hydroxypimeloyl-[acyl-carrier protein] methyl ester -> Enoylpimeloyl-[acyl-carrier protein] methyl ester + H2O | cytosol | - | KEJEIIOB_00807 | -
Enoylpimeloyl-[ACP] methyl ester reductase | Enoylpimeloyl-[acyl-carrier protein] methyl ester + hydron + NADPH(4-) -> NADP(3-) + Pimeloyl-[acyl-carrier protein] methyl ester | cytosol | - | KEJEIIOB_04124 | -
Pimeloyl-[ACP] methyl ester esterase | H2O + Pimeloyl-[acyl-carrier protein] methyl ester -> methanol + Pimeloyl-[acyl-carrier protein] | cytosol | - | KEJEIIOB_01987 | -
8-amino-7-oxononanoate synthase | L-alanine + Pimeloyl-[acyl-carrier protein] -> (8S)-8-amino-7-oxononanoic acid zwitterion + Acyl carrier protein + CO2 | cytosol | - | KEJEIIOB_00164 | -
3-hydroxy-2,4-pentadione 5-phosphate thiolase | coenzyme A(4-) + 3-hydroxy-5-phosphonooxypentane-2,4-dione -> acetyl-CoA(4-) + glycerone phosphate(2-) | cytosol | - | KEJEIIOB_03888 | -
DTDP-4-amino-4,6-dideoxy-D-glucose acetyltransferase | acetyl-CoA(4-) + DTDP-4-amino-4,6-dideoxy-D-galactose -> coenzyme A(4-) + DTDP-4-acetamido-4,6-dideoxy-D-galactose + hydron | cytosol | - | KEJEIIOB_01581 | -
DTDP-N-4-acetamido-4,6-dideoxy-D-galactose transferase | DTDP-4-acetamido-4,6-dideoxy-D-galactose + beta-D-ManNAcA-(1->4)-alpha-D-GlcNAc-1-diphospho-ditrans,polycis-undecaprenol(3-) -> dTDP(3-) + hydron + alpha-D-FucNAc4-(1->4)-beta-D-ManNAcA-(1->4)-D-GlcNAc-undecaprenyl diphosphate(3-) | cytosol | - | KEJEIIOB_01578 | -
Acyl-(acyl carrier protein):phosphate acyltransferase (C14:1) | hydron + phosphate + Cis-tetradec-7-enoyl-[acyl-carrier protein] (n-C14:1) -> Acyl carrier protein + Tetradecanoyl-phosphate (n-C14:1) | cytosol | - | KEJEIIOB_04301 and KEJEIIOB_04305 | -
Acyl-phosphate:glycerol-3-phosphate acyltransferase (C14:1) | sn-glycerol 3-phosphate(2-) + Tetradecanoyl-phosphate (n-C14:1) -> 1-tetradec-7-enoyl-sn-glycerol 3-phosphate + hydron + phosphate | cytosol | - | KEJEIIOB_02324 | -
Acyl-(acyl carrier protein):phosphate acyltransferase (C16:1) | hydron + Cis-hexadec-9-enoyl-[acyl-carrier protein] (n-C16:1) + phosphate -> Acyl carrier protein + Hexadecanoyl-phosphate (n-C16:1) | cytosol | - | KEJEIIOB_04301 and KEJEIIOB_04305 | -
Acyl-phosphate:glycerol-3-phosphate acyltransferase (C16:1) | sn-glycerol 3-phosphate(2-) + Hexadecanoyl-phosphate (n-C16:1) -> 1-hexadec-9-enoyl-sn-glycerol 3-phosphate + hydron + phosphate | cytosol | - | KEJEIIOB_02324 | -
ISC [4Fe-4S] Reduction | FADH2(2-) + 2 hydron + IscU with two bound [2Fe-2S] clusters -> FAD + IscU with bound [4Fe-4S] cluster | cytosol | - | KEJEIIOB_02829 | -
ISC [4Fe-4S] Transfer | 4 hydron + IscU with bound [4Fe-4S] cluster -> tetra-mu3-sulfido-tetrairon(2+) + IscU scaffold protein | cytosol | - | KEJEIIOB_02829 and KEJEIIOB_02830 | -
Iron-sulfur cluster damage (peroxide, spontaneous) | 2 tetra-mu3-sulfido-tetrairon(2+) + hydrogen peroxide + 2 hydron -> 2 [3Fe-4S] damaged iron-sulfur cluster + 2 iron(3+) + 2 H2O | cytosol | - | none (spontaneous) | -
Iron-sulfur cluster repair | [3Fe-4S] damaged iron-sulfur cluster + iron(2+) -> tetra-mu3-sulfido-tetrairon(2+) | cytosol | - | KEJEIIOB_01143 | -
Iron-sulfur cluster damage (nitrous oxide, spontaneous) | 2 tetra-mu3-sulfido-tetrairon(2+) + 2 hydron + 2 nitric oxide -> 2 [3Fe-4S] damaged iron-sulfur cluster + 2 iron(3+) + H2O + dinitrogen oxide | cytosol | - | none (spontaneous) | -
ISC [2Fe-2S] regeneration | [2Fe-1S] desulfurated iron-sulfur cluster + IscS with bound sulfur + IscU scaffold protein -> 4 hydron + IscS sulfur acceptor protein + IscU with bound [2Fe-2S] cluster | cytosol | - | KEJEIIOB_02829 and KEJEIIOB_02828 | -
ISC [2Fe-2S] Transfer | 4 hydron + IscU with bound [2Fe-2S] cluster -> di-mu-sulfido-diiron(2+) + IscU scaffold protein | cytosol | - | KEJEIIOB_02829 and KEJEIIOB_02830 | -
ISC [2Fe-2S] Synthesis II | FADH2(2-) + 2 iron(2+) + 2 IscS with bound sulfur + IscU with bound [2Fe-2S] cluster -> FAD + 6 hydron + 2 IscS sulfur acceptor protein + IscU with two bound [2Fe-2S] clusters | cytosol | - | KEJEIIOB_02828 and KEJEIIOB_02829 | -
Aminomethyltransferase | (6S)-5-formyltetrahydrofolate(2-) + hydron -> H2O + (6R)-5,10-methenyltetrahydrofolate | cytosol | - | KEJEIIOB_02479 | -
Acyl-(acyl carrier protein):phosphate acyltransferase (C12:0) | Dodecanoyl-ACP (n-C12:0ACP) + hydron + phosphate -> Acyl carrier protein + Dodecanoly-phosphate (n-C12:0) | cytosol | - | KEJEIIOB_04301 and KEJEIIOB_04305 | -
Acyl-phosphate:glycerol-3-phosphate acyltransferase (C12:0) | Dodecanoly-phosphate (n-C12:0) + sn-glycerol 3-phosphate(2-) -> 1-lauroyl-sn-glycerol 3-phosphate(2-) + hydron + phosphate | cytosol | - | KEJEIIOB_02324 | -
Acyl-(acyl carrier protein):phosphate acyltransferase (C16:0) | hydron + Palmitoyl-ACP (n-C16:0ACP) + phosphate -> Acyl carrier protein + Hexadecanoyl-phosphate (n-C16:0) | cytosol | - | KEJEIIOB_04301 and KEJEIIOB_04305 | -
Acylphosphatase (C16:0) | H2O + Hexadecanoyl-phosphate (n-C16:0) -> 2 hydron + hexadecanoate + phosphate | cytosol | - | KEJEIIOB_04423 | -
Dihydropteridine reductase | 6,7-Dihydropteridine + 3 hydron + NADPH(4-) -> NADP(3-) + 5,6,7,8-tetrahydropteridine | cytosol | - | KEJEIIOB_00364 | -
Dihydropteridine reductase (NADH) | 6,7-Dihydropteridine + 3 hydron + NADH(2-) -> NAD(1-) + 5,6,7,8-tetrahydropteridine | cytosol | - | KEJEIIOB_00364 | -
Thiazole phosphate synthesis | ATP(4-) + dehydroglycinate + 1-deoxy-D-xylulose 5-phosphate(2-) + hydron + IscS with bound sulfur + NADPH(4-) -> 4-methyl-5-(2-phosphonatooxyethyl)thiazole(2-) + adenosine 5'-monophosphate(2-) + CO2 + 2 H2O + IscS sulfur acceptor protein + NADP(3-) + diphosphate(3-) | cytosol | - | KEJEIIOB_00531 and KEJEIIOB_01378 and KEJEIIOB_02828 and KEJEIIOB_01375 and KEJEIIOB_01376 | -
Octanoate non-lipoylated apo domain ligase | ATP(4-) + hydron + octanoate -> adenosine 5'-monophosphate(2-) + Octanoate (protein bound) + diphosphate(3-) | cytosol | - | KEJEIIOB_00997 | -
ATP:L-threonyl,HCO3- adenylyltransferase | ATP(4-) + hydron + Ecoli_panGEMs__h2co3 + L-threonine zwitterion -> Ecoli_panGEMs__C20641 + H2O + diphosphate(3-) | cytosol | - | KEJEIIOB_02104 | -
L-threonylcarbamoyladenylate:adenine37 in tRNA N6-L-threonylcarbamoyltransferase | Ecoli_panGEMs__C17324 + Ecoli_panGEMs__C20641 -> Ecoli_panGEMs__C20751 + adenosine 5'-monophosphate(2-) | cytosol | - | KEJEIIOB_02319 | -
2-acyl-glycerophospho-glycerol acyltransferase (n-C16:0) | 2-Acyl-sn-glycero-3-phosphoglycerol (n-C16:0) + ATP(4-) + hexadecanoate -> adenosine 5'-monophosphate(2-) + Phosphatidylglycerol (dihexadecanoyl, n-C16:0) + diphosphate(3-) | cytosol | - | KEJEIIOB_02540 | -
Lysophospholipase L2 (acyltransferase, 2-acyl-glycerophosphoglycerol, n-C16:0) | 2-Acyl-sn-glycero-3-phosphoglycerol (n-C16:0) + Phosphatidylglycerol (dihexadecanoyl, n-C16:0) -> Acyl phosphatidylglycerol (n-C16:0) + sn-glycero-3-phosphoglycerol(1-) | cytosol | - | KEJEIIOB_01544 | -
Lysophospholipase L2 (acyltransferase, 2-acyl-glycerophosphoethanolamine, n-C16:0) | 2-hexadecanoyl-sn-glycero-3-phosphoethanolamine zwitterion + Phosphatidylglycerol (dihexadecanoyl, n-C16:0) -> Acyl phosphatidylglycerol (n-C16:0) + glycerophosphatidylethanolamine | cytosol | - | KEJEIIOB_01544 | -
Acyl-phosphate:glycerol-3-phosphate acyltransferase (C16:0) | sn-glycerol 3-phosphate(2-) + Hexadecanoyl-phosphate (n-C16:0) -> 1-palmitoyl-sn-glycerol 3-phosphate(2-) + hydron + phosphate | cytosol | - | KEJEIIOB_02324 | -
Acylphosphatase (C12:0) | Dodecanoly-phosphate (n-C12:0) + H2O -> dodecanoate + 2 hydron + phosphate | cytosol | - | KEJEIIOB_04423 | -
Acylphosphatase (C16:1) | H2O + Hexadecanoyl-phosphate (n-C16:1) -> 2 hydron + palmitoleate + phosphate | cytosol | - | KEJEIIOB_04423 | -
2-acyl-glycerophospho-ethanolamine acyltransferase (n-C16:1) | 2-Acyl-sn-glycero-3-phosphoethanolamine (n-C16:1) + ATP(4-) + palmitoleate -> adenosine 5'-monophosphate(2-) + Phosphatidylethanolamine (dihexadec-9enoyl, n-C16:1) + diphosphate(3-) | cytosol | - | KEJEIIOB_02540 | -
2-acyl-glycerophospho-glycerol acyltransferase (n-C16:1) | 2-Acyl-sn-glycero-3-phosphoglycerol (n-C16:1) + ATP(4-) + palmitoleate -> adenosine 5'-monophosphate(2-) + Phosphatidylglycerol (dihexadec-9-enoyl, n-C16:1) + diphosphate(3-) | cytosol | - | KEJEIIOB_02540 | -
Lysophospholipase L2 (acyltransferase, 2-acyl-glycerophosphoglycerol, n-C16:1) | 2-Acyl-sn-glycero-3-phosphoglycerol (n-C16:1) + Phosphatidylglycerol (dihexadec-9-enoyl, n-C16:1) -> Acyl phosphatidylglycerol (n-C16:1) + sn-glycero-3-phosphoglycerol(1-) | cytosol | - | KEJEIIOB_01544 | -
Cyclopropane fatty acid synthase (Phosphatidylglycerol, n-C16:0) | 2 (S)-S-adenosyl-L-methionine + Phosphatidylglycerol (dihexadec-9-enoyl, n-C16:1) -> 2 S-adenosyl-L-homocysteine zwitterion + Cyclopropane phosphatidylglycerol (dihexadec-9,10-cyclo-anoyl, n-C16:0 cyclo) + 2 hydron | cytosol | - | KEJEIIOB_03774 | -
Lysophospholipase L2 (acyltransferase, 2-acyl-glycerophosphoethanolamine, n-C16:1) | 2-Acyl-sn-glycero-3-phosphoethanolamine (n-C16:1) + Phosphatidylglycerol (dihexadec-9-enoyl, n-C16:1) -> Acyl phosphatidylglycerol (n-C16:1) + glycerophosphatidylethanolamine | cytosol | - | KEJEIIOB_01544 | -
Acylphosphatase (C14:1) | H2O + Tetradecanoyl-phosphate (n-C14:1) -> 2 hydron + phosphate + myristoleate | cytosol | - | KEJEIIOB_04423 | -
2-acyl-glycerophospho-ethanolamine acyltransferase (n-C14:1) | 2-Acyl-sn-glycero-3-phosphoethanolamine (n-C14:1) + ATP(4-) + myristoleate -> adenosine 5'-monophosphate(2-) + Phosphatidylethanolamine (ditetradec-7-enoyl, n-C14:1) + diphosphate(3-) | cytosol | - | KEJEIIOB_02540 | -
2-acyl-glycerophospho-glycerol acyltransferase (n-C14:1) | 2-Acyl-sn-glycero-3-phosphoglycerol (n-C14:1) + ATP(4-) + myristoleate -> adenosine 5'-monophosphate(2-) + Phosphatidylglycerol (ditetradec-7-enoyl, n-C14:1) + diphosphate(3-) | cytosol | - | KEJEIIOB_02540 | -
Lysophospholipase L2 (acyltransferase, 2-acyl-glycerophosphoglycerol, n-C14:1) | 2-Acyl-sn-glycero-3-phosphoglycerol (n-C14:1) + Phosphatidylglycerol (ditetradec-7-enoyl, n-C14:1) -> Acyl phosphatidylglycerol (n-C14:1) + sn-glycero-3-phosphoglycerol(1-) | cytosol | - | KEJEIIOB_01544 | -
Lysophospholipase L2 (acyltransferase, 2-acyl-glycerophosphoethanolamine, n-C14:1) | 2-Acyl-sn-glycero-3-phosphoethanolamine (n-C14:1) + Phosphatidylglycerol (ditetradec-7-enoyl, n-C14:1) -> Acyl phosphatidylglycerol (n-C14:1) + glycerophosphatidylethanolamine | cytosol | - | KEJEIIOB_01544 | -
acetyl-CoA:L-phenylalanine N-acetyltransferase | acetyl-CoA(4-) + L-phenylalanine zwitterion -> Ecoli_panGEMs__C03519 + coenzyme A(4-) | cytosol | - | KEJEIIOB_01957 | -